AGORA2 Cutibacterium acnes HL053PA1: Glutathione metabolism
Organism: Cutibacterium acnes HL053PA1
5 reactions and 9 genes.

reaction | equation | compartment | EC | gene rule | PMID
AMPTASECG: Alanyl Aminopeptidase (Cys-Gly) | L-cysteinylglycine + H2O -> L-cysteine + Glycine | cytosol | 3.4.11.1, 3.4.11.2, 3.4.11.23, 3.4.13.-, 3.4.13.18 | (HMPREF9564_RS01030 or HMPREF9564_RS04235) or HMPREF9564_RS04080 or (HMPREF9564_RS09305 or HMPREF9564_RS09300) or (HMPREF9564_RS09305 or HMPREF9564_RS09300) or WP_002515519.1 | -
GLUCYS: Gamma-Glutamylcysteine Synthetase | ATP + L-cysteine + L-glutamate -> ADP + gamma-L-Glutamyl-L-cysteine + H+ + phosphate | cytosol | 6.3.2.2 | - | -
GTHS: Glutathione Synthetase | ATP + gamma-L-Glutamyl-L-cysteine + Glycine -> ADP + Reduced glutathione + H+ + phosphate | cytosol | 6.3.2.3 | - | -
GGTA: Gamma-glutamyltransferase | L-cysteinylglycine + L-glutamate -> Reduced glutathione + H2O | cytosol | 2.3.2.2 | - | -
TPTHOR: trypanothione:hydroperoxide oxidoreductase | N1,N8-Bis(glutathionyl)spermidine + Hydroperoxide <-> H2O + ROH + Trypanothione disulfide | cytosol | - | WP_002514430.1 or WP_002515818.1 or WP_002516758.1 | -

Genes: HMPREF9564_RS01030, HMPREF9564_RS04235, HMPREF9564_RS04080, HMPREF9564_RS09305, HMPREF9564_RS09300, WP_002515519.1, WP_002514430.1, WP_002515818.1, WP_002516758.1